Transport, extracellular in Homo sapiens
Subsystem of Homo sapiens (matthiaskoenig/cy3sbml), a genome-scale metabolic model of Homo sapiens. It holds 70 reactions and 44 genes.
The model file names no subsystems; reactions are grouped by the subsystem or pathway that their identifiers have in BiGG, VMH, KEGG or MetaCyc, so a group may be only a fragment of its pathway.

1. 3-Methoxytyramine secretion via secretory vesicle (ATP driven) (3MOXTYRESSte)
   2 H2O [cytosol] + 2 ATP [cytosol] + 3 3-Methoxytyramine [cytosol] => 2 Phosphate [cytosol] + 2 H+ [cytosol] + 2 ADP [cytosol] + 3 3-Methoxytyramine [extracellular]

2. 4-Pyridoxal secretion (4PYRDX)
   H2O [cytosol] + ATP [cytosol] + 4-Pyridoxate [cytosol] => 4-Pyridoxate [extracellular] + Phosphate [cytosol] + H+ [cytosol] + ADP [cytosol]

3. R 5 Aminolevulinate transport in via proton - symport (5AOPt2)
   5-Amino-4-oxopentanoate [extracellular] + H+ [extracellular] => H+ [cytosol] + 5-Amino-4-oxopentanoate [cytosol]

4. R acetaldehyde reversible - transport (ACALDt)
   Acetaldehyde [extracellular] <=> Acetaldehyde [cytosol]

5. N-acetylneuraminate proton symport (ACNAMt2)
   H+ [extracellular] + N-Acetylneuraminate [extracellular] => H+ [cytosol] + N-Acetylneuraminate [cytosol]

6. R acetate reversible transport via proton - symport (ACt2r)
   H+ [extracellular] + Acetate [extracellular] <=> Acetate [cytosol] + H+ [cytosol]

7. Adenine transport via diffusion (ADEt)
   Adenine [extracellular] <=> Adenine [cytosol]
   Genes: Slc29a2_1_e

8. Adenosine facilated transport in cytosol (ADNt)
   Adenosine [extracellular] <=> Adenosine [cytosol]
   Genes: Slc29a1_1_e

9. Adrenaline (epinephrine) transport, uniport (ADRNLtu)
   Adrenaline [extracellular] <=> Adrenaline [cytosol]

10. Alanine-Sodium symporter (ALAt4)
   L-Alanine [extracellular] + Sodium [extracellular] <=> Sodium [cytosol] + L-Alanine [cytosol]
   Genes: Slc38a2_AT1 or Slc7a1_AT1 or Slc38a4_AT1 or Slc7a3_AT1 or Slc38a1_AT1 or Slc6a14_AT1 or Slc7a2_AT1

11. L-ascorbate transport via facilitated diffusion (ASCBt)
   L-Ascorbate [extracellular] <=> L-Ascorbate [cytosol]

12. CAMP transport (ATP-dependent) (CAMPt)
   H2O [cytosol] + ATP [cytosol] + cAMP [cytosol] => Phosphate [cytosol] + cAMP [extracellular] + ADP [cytosol] + H+ [cytosol]
   Genes: Abcc4_1_e

13. CGMP transport (ATP-dependent) (CGMPt)
   H2O [cytosol] + ATP [cytosol] + 3',5'-Cyclic GMP [cytosol] => Phosphate [cytosol] + 3',5'-Cyclic GMP [extracellular] + ADP [cytosol] + H+ [cytosol]
   Genes: Abcc4_1_e

14. Choline, sodium cotransport (CHOLt4)
   Choline [extracellular] + Sodium [extracellular] <=> Sodium [cytosol] + Choline [cytosol]
   Genes: Slc5a7_AT1

15. R CO2 transporter via - diffusion (CO2t)
   CO2 [extracellular] <=> CO2 [cytosol]

16. CO transporter via diffusion (COt)
   Carbon monoxide [cytosol] <=> Carbon monoxide [extracellular]

17. L-cysteine transport via diffusion (extracellular to cytosol) (CYStec)
   L-Cysteine [extracellular] <=> L-Cysteine [cytosol]
   Genes: Slc43a2_AT1

18. R D lactate transport via proton - symport (D_LACt2)
   D-Lactate [extracellular] + H+ [extracellular] <=> H+ [cytosol] + D-Lactate [cytosol]
   Genes: Slc16a1_AT1

19. Dehydroascorbate transport (uniport) (DHAAt1r)
   Dehydroascorbate [extracellular] <=> Dehydroascorbate [cytosol]
   Genes: Slc2a1_1_e

20. Dopamine uniport (DOPAtu)
   Dopamine [extracellular] <=> Dopamine [cytosol]
   Genes: Slc22a2_AT2 or Slc22a2_AT1 or Slc22a3_AT1

21. R ethanolamine transport via - diffusion-extracellular (ETHAt)
   Ethanolamine [extracellular] <=> Ethanolamine [cytosol]

22. R - iron-II-transport (FE2t)
   Fe2+ [extracellular] <=> Fe2+ [cytosol]

23. D-fructose transport in via uniport (FRUt1r)
   D-Fructose [extracellular] <=> D-Fructose [cytosol]
   Genes: Slc2a2_1_e or Slc2a7_1_e or Slc2a8_1_e or Slc2a11_1_e or Slc2a5_1_e

24. Galactose transport (uniport) (GALt1r)
   D-Galactose [extracellular] <=> D-Galactose [cytosol]
   Genes: Slc2a1_1_e or Slc2a3_1_e

25. Glucosamine transport (uniport) (GAMt1r)
   D-Glucosamine [extracellular] <=> D-Glucosamine [cytosol]
   Genes: Slc2a4_1_e or Slc2a1_1_e

26. R glucose - transport-uniport (GLCt1)
   D-Glucose [extracellular] <=> D-Glucose [cytosol]
   Genes: Slc2a1_1_e or Slc2a3_1_e or Slc2a4_1_e

27. L-glutamine reversible transport via sodium symport (GLNt4)
   L-Glutamine [extracellular] + Sodium [extracellular] => Sodium [cytosol] + L-Glutamine [cytosol]
   Genes: Slc6a14_AT1 or Slc38a4_AT1 or Slc38a1_AT1 or Slc38a2_AT1

28. R glycerol transport via - channel (GLYCt)
   Glycerol [cytosol] <=> Glycerol [extracellular]

29. oxidized glutathione irreversible active transport (rbc) (GTHOXti2)
   H2O [cytosol] + Oxidized glutathione [cytosol] + ATP [cytosol] => Phosphate [cytosol] + H+ [cytosol] + ADP [cytosol] + Oxidized glutathione [extracellular]

30. Hydrogen peroxide transport via diffusion (H2O2t)
   Hydrogen peroxide [extracellular] <=> Hydrogen peroxide [cytosol]

31. R H2O transport via - diffusion (H2Ot)
   H2O [extracellular] <=> H2O [cytosol]
   Genes: Slc5a1_1_e

32. Homocysteine transport (extracellular) (HCYSte)
   L-Homocysteine [extracellular] <=> L-Homocysteine [cytosol]

33. R Hexadecanoate-n C160-transport in via - uniport (HDCAt)
   Hexadecanoate (n-C16:0) [extracellular] <=> Hexadecanoate (n-C16:0) [cytosol]

34. Hypoxanthine transport (HYXNt)
   Hypoxanthine [extracellular] <=> Hypoxanthine [cytosol]
   Genes: Slc29a2_1_e

35. Inosine transport (diffusion) (INSt)
   Inosine [extracellular] <=> Inosine [cytosol]
   Genes: Slc29a1_1_e

36. R L lactate reversible transport via proton - symport (L_LACt2r)
   L-Lactate [extracellular] + H+ [extracellular] <=> H+ [cytosol] + L-Lactate [cytosol]
   Genes: Slc16a1_AT1

37. Leukotriene A4 transmembrane (homo sapiens) transport (LEUKTRA4t)
   Leukotriene A4 [extracellular] <=> Leukotriene A4 [cytosol]

38. Leukotriene B4 transmembrane (homo sapiens) transport (LEUKTRB4t)
   Leukotriene B4 [extracellular] <=> Leukotriene B4 [cytosol]

39. Linoleic acid (n-C18:2) transport in via diffusion (LNLCt)
   linoleic acid (all cis C18:2) n-6 [extracellular] <=> linoleic acid (all cis C18:2) n-6 [cytosol]

40. Malate exchange, diffusion (MALt)
   L-Malate [extracellular] <=> L-Malate [cytosol]

41. Mannose transport (uniport) (MANt1r)
   D-Mannose [extracellular] <=> D-Mannose [cytosol]
   Genes: Slc2a1_1_e or Slc2a3_1_e

42. Metanephrine secretion via secretory vesicle (ATP driven) (MEPIVESSte)
   2 H2O [cytosol] + 3 Metanephrine [cytosol] + 2 ATP [cytosol] => 2 Phosphate [cytosol] + 2 H+ [cytosol] + 2 ADP [cytosol] + 3 Metanephrine [extracellular]

43. L-methionine transport via diffusion (extracellular to cytosol) (METtec)
   L-Methionine [extracellular] <=> L-Methionine [cytosol]
   Genes: Slc43a1_AT1 or Slc43a2_AT1

44. R Nicotinic acid - transport (NACt)
   Nicotinate [extracellular] <=> Nicotinate [cytosol]

45. Sodium transport (uniport) (NAt)
   Sodium [extracellular] <=> Sodium [cytosol]
   Genes: Slc5a1_1_e or Slc5a3_1_e or Slc5a5_1_e

46. Nicotinamide acid uptake (NCAMUP)
   Nicotinamide [extracellular] <=> Nicotinamide [cytosol]

47. Ammonia transport via proton antiport (NH4t3r)
   H+ [extracellular] + Ammonium [cytosol] <=> Ammonium [extracellular] + H+ [cytosol]
   Genes: Rhbg_1_e or Rhag_1_e

48. L-Normetanephrine seceretion via secretory vesicle (ATP driven) (NORMETEVESSte)
   2 H2O [cytosol] + 3 L-Normetanephrine [cytosol] + 2 ATP [cytosol] => 2 Phosphate [cytosol] + 2 H+ [cytosol] + 2 ADP [cytosol] + 3 L-Normetanephrine [extracellular]

49. Norepinephrine uniport (NRPPHRtu)
   Norepinephrine [extracellular] <=> Norepinephrine [cytosol]
   Genes: Slc22a2_AT1 or Slc22a2_AT2 or Slc22a3_AT1

50. Na+/K+ exchanging ATPase (NaKt), EC 3.6.3.9
   H2O [cytosol] + 3 Sodium [cytosol] + 2 potassium [extracellular] + ATP [cytosol] => Phosphate [cytosol] + 2 potassium [cytosol] + H+ [cytosol] + ADP [cytosol] + 3 Sodium [extracellular]
   Genes: Atp1a1b3 or Atp1a1b1 or Atp1a1b2 or Atp1a1b4

51. K+-Cl- cotransport (KCCt)
   potassium [extracellular] + Chloride [extracellular] <=> potassium [cytosol] + Chloride [cytosol]
   Genes: Slc12a7_1_e

52. GLYt7 LPAREN 211 RPAREN - r (GLYt7_211_r)
   Glycine [extracellular] + Chloride [extracellular] + 2 Sodium [extracellular] <=> 2 Sodium [cytosol] + Chloride [cytosol] + Glycine [cytosol]
   Genes: Slc6a9_AT1 or Slc6a9_AT2

53. HCO3 - CLt (HCO3_CLt)
   Bicarbonate [extracellular] + Chloride [cytosol] <=> Chloride [extracellular] + Bicarbonate [cytosol]
   Genes: Slc4a1_1_e

54. Bilirubin monoglucuronide transport via bicarbonate countertransport (BILGLCURt)
   Bilirubin monoglucuronide [extracellular] + Bicarbonate [cytosol] <=> Bilirubin monoglucuronide [cytosol] + Bicarbonate [extracellular]
   Genes: Slco1b3_AT1 or Slco1b1_AT1

55. R o2 - transport-diffusion (O2t)
   O2 [extracellular] <=> O2 [cytosol]

56. R Octadecenoate-n C181-transport in via - uniport (OCDCEAt)
   octadecenoate (n-C18:1) [extracellular] <=> octadecenoate (n-C18:1) [cytosol]

57. Orotic acid transport inout via proton symporter (OROATP)
   H+ [extracellular] + Orotate [extracellular] => Orotate [cytosol] + H+ [cytosol]

58. L-phenylalanine transport via diffusion (extracellular to cytosol) (PHEtec)
   L-Phenylalanine [extracellular] <=> L-Phenylalanine [cytosol]
   Genes: Slc43a2_AT1

59. Pyridoxamine transport via diffusion (PYDAMtr)
   Pyridoxamine [extracellular] <=> Pyridoxamine [cytosol]

60. Pyridoxine transport via diffusion (PYDXNtr)
   Pyridoxine [extracellular] <=> Pyridoxine [cytosol]

61. Pyridoxal transport via diffusion (PYDXtr)
   Pyridoxal [extracellular] <=> Pyridoxal [cytosol]

62. R pyruvate transport in via proton - symport (PYRt2)
   H+ [extracellular] + Pyruvate [extracellular] <=> Pyruvate [cytosol] + H+ [cytosol]
   Genes: Slc16a1_AT1

63. R spermine transport via proton antiport - irreversible (SPRMt2i)
   M Spermine - [extracellular] + H+ [cytosol] <=> M Spermine - [cytosol] + H+ [extracellular]

64. Thiamine monophosphate transport (passive - red blood cell) (THMMPtrbc)
   Thiamin monophosphate [extracellular] <=> Thiamin monophosphate [cytosol]

65. Urea transport via facilitate diffusion (UREAt)
   Urea [extracellular] <=> Urea [cytosol]
   Genes: Slc14a1_1_e

66. Uridine facilated transport in cytosol (URIt)
   Uridine [extracellular] <=> Uridine [cytosol]
   Genes: Slc29a1_1_e

67. calcium (Ca+2) transport via diffusion (extracellular to periplasm) (CA2t), EC 3.6.3.8
   Calcium [extracellular] <=> Calcium [cytosol]

68. CAATPS
   H2O [cytosol] + ATP [cytosol] + 2 Calcium [cytosol] => Phosphate [cytosol] + ADP [cytosol] + H+ [extracellular] + 2 Calcium [extracellular]
   Genes: Atp2b1_AT1 or Atp2b4_AT1

69. Riboflavin transport (ATP dependent) (RIBFLVt3)
   H2O [cytosol] + Riboflavin [extracellular] + ATP [cytosol] => Phosphate [cytosol] + H+ [cytosol] + ADP [cytosol] + Riboflavin [cytosol]

70. riboflavin transport out (ATP dependent) (RIBFLVt3o)
   H2O [cytosol] + ATP [cytosol] + Riboflavin [cytosol] => Phosphate [cytosol] + Riboflavin [extracellular] + ADP [cytosol] + H+ [cytosol]
   Genes: ABCG2

Genes: Slc29a2_1_e, Slc29a1_1_e, Slc38a2_AT1, Slc7a1_AT1, Slc38a4_AT1, Slc7a3_AT1, Slc38a1_AT1, Slc6a14_AT1, Slc7a2_AT1, Slco1b3_AT1, Slco1b1_AT1, Atp2b1_AT1, Atp2b4_AT1, Abcc4_1_e, Slc5a7_AT1, Slc43a2_AT1, Slc16a1_AT1, Slc2a1_1_e, Slc22a2_AT2, Slc22a2_AT1, Slc22a3_AT1, Slc2a2_1_e, Slc2a7_1_e, Slc2a8_1_e, Slc2a11_1_e, Slc2a5_1_e, Slc2a3_1_e, Slc2a4_1_e, Slc6a9_AT1, Slc6a9_AT2, Slc5a1_1_e, Slc4a1_1_e, Slc12a7_1_e, Slc43a1_AT1, Slc5a3_1_e, Slc5a5_1_e, Rhbg_1_e, Rhag_1_e, Atp1a1b3, Atp1a1b1, Atp1a1b2, Atp1a1b4, ABCG2, Slc14a1_1_e